L-tryptophan degradation VI (via tryptamine) in an organism or community that the file does not name
Subsystem of ecoli_k12 (kshitijtandon/fisabio-gapseq-workshop), a genome-scale metabolic model of an organism or community that the file does not name. It holds 18 reactions and 2 genes.

- H2O + O2 + Tryptamine => H2O2 + NH3 + Indoleacetaldehyde in the cytosol. Tryptamine:oxygen oxidoreductase(deaminating)(flavin-containing) (EC 1.4.3.21, 1.4.3.4, 1.4.3.9), encoded by NP_415904.3 or NP_416540.1.
- H2O + O2 + Tyramine => H2O2 + NH3 + 4-Hydroxyphenylacetaldehyde in the cytosol. Tyramine:oxygen oxidoreductase(deaminating)(flavin-containing) (EC 1.4.3.21, 1.4.3.4, 1.4.3.9), encoded by NP_415904.3 or NP_416540.1.
- H2O + O2 + Aminoacetone => H2O2 + NH3 + 2-Oxopropanal in the cytosol. Aminoacetone:oxygen oxidoreductase(deaminating)(flavin-containing) (EC 1.4.3.21, 1.4.3.4, 1.4.3.9), encoded by NP_415904.3 or NP_416540.1.
- H2O + O2 + Arterenol => H2O2 + NH3 + 3,4-Dihydroxymandelaldehyde in the cytosol. 4-[(1R)-2-Amino-1-hydroxyethyl]-1,2-benzenediol:oxygen oxidoreductase(deaminating)(flavin-containing) (EC 1.4.3.21, 1.4.3.4, 1.4.3.9), encoded by NP_415904.3 or NP_416540.1.
- H2O + O2 + Phenethylamine => H2O2 + NH3 + alpha-Tolualdehyde in the cytosol. Phenethylamine:oxygen oxidoreductase (deaminating) (EC 1.4.3.21, 1.4.3.4, 1.4.3.9), encoded by NP_415904.3 or NP_416540.1.
- H2O + O2 + Serotonin => H2O2 + NH3 + 5-Hydroxyindoleacetaldehyde in the cytosol. 5-Hydroxytryptamine:oxygen oxidoreductase(deaminating)(flavin-containing) (EC 1.4.3.21, 1.4.3.4, 1.4.3.9), encoded by NP_415904.3 or NP_416540.1.
- H2O + O2 + L-Adrenaline => H2O2 + 3,4-Dihydroxymandelaldehyde + Methanamine in the cytosol. 4-[(1R)-1-Hydroxy-2-(methylamino)ethyl]-1,2-benzenediol:oxygen oxidoreductase(deaminating)(flavin-containing) (EC 1.4.3.21, 1.4.3.4, 1.4.3.9), encoded by NP_415904.3 or NP_416540.1.
- H2O + O2 + N-Acetylputrescine => H2O2 + NH3 + N4-Acetylaminobutanal in the cytosol. N-Acetylputrescine:oxygen oxidoreductase(deaminating)(flavin-containing) (EC 1.4.3.21, 1.4.3.4, 1.4.3.9), encoded by NP_415904.3 or NP_416540.1.
- H2O + O2 + Dopamine => H2O2 + NH3 + Protocatechuatealdehyde in the cytosol. 4-(2-Aminoethyl)-1,2-benzenediol:oxygen oxidoreductase(deaminating)(flavin-containing) (EC 1.4.3.21, 1.4.3.4, 1.4.3.9), encoded by NP_415904.3 or NP_416540.1.
- H2O + O2 + 3-Methylhistamine => H2O2 + NH3 + Methylimidazoleacetaldehyde in the cytosol. N-Methylhistamine:oxygen oxidoreductase (deaminating) (copper-containing) (EC 1.4.3.21, 1.4.3.4, 1.4.3.9), encoded by NP_415904.3 or NP_416540.1.
- H2O + O2 + 3-Methoxytyramine => H2O2 + NH3 + 3-Methoxy-4-hydroxyphenylacetaldehyde in the cytosol. 3-Methoxytyramine:oxygen oxidoreductase (deaminating) (copper-containing) (EC 1.4.3.21, 1.4.3.4, 1.4.3.9), encoded by NP_415904.3 or NP_416540.1.
- H2O + O2 + L-Normetanephrine => H2O2 + NH3 + 3-Methoxy-4-hydroxyphenylglycolaldehyde in the cytosol. L-Normetanephrine:oxygen oxidoreductase (deaminating) (copper-containing) (EC 1.4.3.21, 1.4.3.4, 1.4.3.9), encoded by NP_415904.3 or NP_416540.1.
- H2O + O2 + L-Metanephrine => H2O2 + Methanamine + 3-Methoxy-4-hydroxyphenylglycolaldehyde in the cytosol. L-Metanephrine:oxygen oxidoreductase (deaminating) (flavin-containing) (EC 1.4.3.21, 1.4.3.4, 1.4.3.9), encoded by NP_415904.3 or NP_416540.1.
- O2 + 3-Hydroxykynurenamine => H2O2 + NH3 + Quinoline-4,8-diol in the cytosol. 3-Hydroxykynurenamine:oxygen oxidoreductase(deaminating)(flavin-containing) (EC 1.4.3.21, 1.4.3.4, 1.4.3.9), encoded by NP_415904.3 or NP_416540.1.
- O2 + 5-Hydroxykynurenamine => H2O2 + NH3 + Quinoline-4,6-diol in the cytosol. 5-Hydroxykynurenamine:oxygen oxidoreductase(deaminating)(flavin-containing) (EC 1.4.3.21, 1.4.3.4, 1.4.3.9), encoded by NP_415904.3 or NP_416540.1.
- H2O + O2 + Didemethylcitalopram => H2O2 + NH3 + Citalopram aldehyde in the cytosol. didemethylcitalopram:oxygen oxidoreductase(deaminating)(flavin-containing) (EC 1.4.3.21, 1.4.3.4, 1.4.3.9), encoded by NP_415904.3 or NP_416540.1.
- H2O + O2 + Citalopram => H2O2 + Citalopram aldehyde + (CH3)2NH in the cytosol. Citalopram:oxygen oxidoreductase(deaminating)(flavin-containing) (EC 1.4.3.21, 1.4.3.4, 1.4.3.9), encoded by NP_415904.3 or NP_416540.1.
- H2O + O2 + Demethylcitalopram => H2O2 + Methanamine + Citalopram aldehyde in the cytosol. Demethylcitalopram:oxygen oxidoreductase(deaminating)(flavin-containing) (EC 1.4.3.21, 1.4.3.4, 1.4.3.9), encoded by NP_415904.3 or NP_416540.1.

Genes: NP_415904.3, NP_416540.1